De Novo Triacylglycerol Biosynthesis TG(i-22:0/12:0/i-21:0) (PW166747)

Organism: Bos taurus
Category: Metabolic
Propagated by homology from PW042539

Description
A triglyceride (TG, triacylglycerol, TAG, or triacylglyceride) is an ester derived from glycerol and three fatty acids. Triglycerides are the main constituents of body fat in humans and other animals, as well as vegetable fat. They are also present in the blood to enable the bidirectional transference of adipose fat and blood glucose from the liver, and are a major component of human skin oils. (Wikipedia) De novo biosynthesis of triglycerides is also known as the phosphatidic acid pathway, and it is mainly associated with the liver and adipose tissue. All membrane-localized enzymes are coloured dark green in the image. First, dihydroxyacetone phosphate (or glycerone phosphate) from glycolysis is used by the cytosolic enzyme glycerol-3-phosphate dehydrogenase [NAD(+)] to synthesize sn-glycerol 3-phosphate. Second, the mitochondrial outer membrane enzyme glycerol-3-phosphate acyltransferase esterifies an acyl-group to the sn-1 position of sn-glycerol 3-phosphate to form 1-acyl-sn-glycerol 3-phosphate (lysophosphatidic acid or LPA). The next three steps are localized to the endoplasmic reticulum membrane. The enzyme 1-acyl-sn-glycerol-3-phosphate acyltransferase converts LPA into phosphatidic acid (1,2-diacyl-sn-glycerol 3-phosphate) by esterifying an acyl-group to the sn-2 position of the glycerol backbone. Next, magnesium-dependent phosphatidate phosphatase catalyzes the conversion of phosphatidic acid into diacylglycerol. Last, the enzyme diacylglycerol O-acyltransferase synthesizes triacylglycerol from diacylglycerol and a fatty acyl-CoA.

Reactions among these elements
1. Dihydroxyacetone phosphate + NADH => Glycerol 3-phosphate + NAD; enzyme: Glycerol-3-phosphate dehydrogenase [NAD(+)], cytoplasmic (GPD1)
2. Isodocosanoyl-CoA + Glycerol 3-phosphate => Coenzyme A + LysoPA(i-22:0/0:0); enzyme: Glycerol-3-phosphate acyltransferase (GNPAT)
3. LysoPA(i-22:0/0:0) + Lauroyl-CoA => Coenzyme A + PA(i-22:0/12:0); enzyme: 1-Acyl-sn-glycerol-3-phosphate acyltransferase (AGPAT1)
4. PA(i-22:0/12:0) + Water => DG(i-22:0/12:0/0:0) + Phosphate; enzyme: Phosphatidate phosphatase
5. DG(i-22:0/12:0/0:0) + Isoheneicosanoyl-CoA => TG(i-22:0/12:0/i-21:0) + Coenzyme A; enzyme: Diacylglycerol O-acyltransferase

Proteins
Glycerol-3-phosphate dehydrogenase [NAD(+)], cytoplasmic (GPD1, Q5EA88)

Metabolites
Coenzyme A; DG(i-22:0/12:0/0:0); Dihydroxyacetone phosphate; Glycerol 3-phosphate; Hydrogen Ion; Isodocosanoyl-CoA; Isoheneicosanoyl-CoA; Lauroyl-CoA; LysoPA(i-22:0/0:0); NAD; NADH; PA(i-22:0/12:0); Phosphate; TG(i-22:0/12:0/i-21:0); Water